NAD Metabolism in an organism or community that the file does not name
Subsystem of MegaModel for ASV00002 from 166 GCFs (ModelSEED/ProjectNotebooks), a genome-scale metabolic model of an organism or community that the file does not name. It holds 3 reactions and 5 genes.
The model file names no subsystems; reactions are grouped by the subsystem or pathway that their identifiers have in BiGG, VMH, KEGG or MetaCyc, so a group may be only a fragment of its pathway.

1. NADH peroxidase
   Hydrogen peroxide + H+ + NADH → 2 H2O + NAD+  (cytosol)
   Genes: EFSG_RS17945 or EFSG_RS17945

2. Purine-Nucleoside Phosphorylase, EC 2.4.2.-, 2.4.2.1
   N-Ribosylnicotinamide + phosphate ⇌ H+ + Nicotinamide + alpha-D-Ribose 1-phosphate  (cytosol)
   Genes: EFSG_RS13735 or EFSG_RS13740 or WP_002291120.1 or WP_002309845.1

3. nucleotide phosphatase, EC 2.4.2.1
   alpha-D-Ribose 1-phosphate + H+ + Nicotinate ⇌ Nicotinate D-ribonucleoside + phosphate  (cytosol)
   Genes: EFSG_RS13735 or EFSG_RS13740 or WP_002309845.1 or WP_002291120.1

Genes: EFSG_RS13735, EFSG_RS13740, WP_002309845.1, WP_002291120.1, EFSG_RS17945